Tyrosine, Tryptophan, and Phenylalanine Metabolism in an organism or community that the file does not name
Subsystem of B theta (franciscozorrilla/Chalmers-iGEM2018), a genome-scale metabolic model of an organism or community that the file does not name. It holds 20 reactions.

reaction | equation | compartment | EC | gene rule | PMID
CHORS: chorismate synthase | 5-O-(1-Carboxyvinyl)-3-phosphoshikimate -> chorismate + Phosphate | c_bth | 4.2.3.5 | - | -
ANS: anthranilate synthase | chorismate + L-Glutamine -> Anthranilate + L-Glutamate + H+ + Pyruvate | c_bth | 4.1.3.27 | - | -
ANPRT: anthranilate phosphoribosyltransferase | Anthranilate + 5-Phospho-alpha-D-ribose 1-diphosphate -> Diphosphate + N-(5-Phospho-D-ribosyl)anthranilate | c_bth | 2.4.2.18 | - | -
PRAIi: phosphoribosylanthranilate isomerase (irreversible) | N-(5-Phospho-D-ribosyl)anthranilate -> 1-(2-Carboxyphenylamino)-1-deoxy-D-ribulose 5-phosphate | c_bth | 5.3.1.24 | - | -
IGPS: indole-3-glycerol-phosphate synthase | 1-(2-Carboxyphenylamino)-1-deoxy-D-ribulose 5-phosphate + H+ -> C'-(3-Indolyl)-glycerol 3-phosphate + CO2 + H2O | c_bth | 4.1.1.48 | - | -
TRPS1: tryptophan synthase (indoleglycerol phosphate) | C'-(3-Indolyl)-glycerol 3-phosphate + L-Serine -> Glyceraldehyde 3-phosphate + H2O + L-Tryptophan | c_bth | 4.2.1.20 | - | -
TRPAS2: Tryptophanase (L-tryptophan) | Indole + Ammonium + Pyruvate <-> H2O + L-Tryptophan | c_bth | 4.1.99.1 | - | -
TRPS3: tryptophan synthase (indoleglycerol phosphate) | C'-(3-Indolyl)-glycerol 3-phosphate -> Glyceraldehyde 3-phosphate + Indole | c_bth | 4.1.2.8, 4.2.1.20 | - | -
TRPS2: tryptophan synthase (indole) | Indole + L-Serine -> H2O + L-Tryptophan | c_bth | 4.2.1.122, 4.2.1.20 | - | -
PHETA1: phenylalanine transaminase | L-Glutamate + Phenylpyruvate <-> 2-Oxoglutarate + L-Phenylalanine | c_bth | 2.6.1.1, 2.6.1.5, 2.6.1.57 | - | -
TYRTA: tyrosine transaminase | L-Glutamate + 3-(4-Hydroxyphenyl)pyruvate <-> 2-Oxoglutarate + L-Tyrosine | c_bth | 2.6.1.1, 2.6.1.5, 2.6.1.57 | - | -
CHORM: chorismate mutase | chorismate -> Prephenate | c_bth | 5.4.99.5 | - | -
PPNDH: prephenate dehydratase | H+ + Prephenate -> CO2 + H2O + Phenylpyruvate | c_bth | 4.2.1.51, 4.2.1.91 | - | -
PPND: prephenate dehydrogenase | NAD+ + Prephenate -> CO2 + NADH + 3-(4-Hydroxyphenyl)pyruvate | c_bth | 1.3.1.12 | - | -
PSCVT: 3-phosphoshikimate 1-carboxyvinyltransferase | 5-O-(1-Carboxyvinyl)-3-phosphoshikimate + Phosphate <-> Phosphoenolpyruvate + Shikimate 5-phosphate | c_bth | 2.5.1.19 | - | -
DDPA: 3-deoxy-D-arabino-heptulosonate 7-phosphate synthetase | D-Erythrose 4-phosphate + H2O + Phosphoenolpyruvate -> 2-Dehydro-3-deoxy-D-arabino-heptonate 7-phosphate + Phosphate | c_bth | 2.5.1.54 | - | -
DHQS: 3-dehydroquinate synthase | 2-Dehydro-3-deoxy-D-arabino-heptonate 7-phosphate -> 3-Dehydroquinate + Phosphate | c_bth | 4.2.3.4 | - | -
DHQTi: 3-dehydroquinate dehydratase, irreversible | 3-Dehydroquinate -> 3-Dehydroshikimate + H2O | c_bth | 4.2.1.10 | - | -
SHK3Dr: shikimate dehydrogenase | 3-Dehydroshikimate + H+ + NADPH <-> NADP+ + Shikimate | c_bth | 1.1.1.25, 1.1.1.282 | - | -
SHKK: shikimate kinase | ATP + Shikimate -> ADP + H+ + Shikimate 5-phosphate | c_bth | 2.7.1.71 | - | -